One subsystem of KBase model GCF_000012585.1, a genome-scale metabolic model of Chlorobium chlorochromatii CaD3: 4 reactions and 9 genes.
The model file names no subsystems; reactions are grouped by the subsystem or pathway that their identifiers have in BiGG, VMH, KEGG or MetaCyc, so a group may be only a fragment of its pathway.

- FADH2 + Ubiquinone-8 -> FAD + H+ + Ubiquinol-8 in the cytosol. succinate dehyrdogenase, encoded by CAG_RS00690 and CAG_RS00695 and CAG_RS10070 and CAG_RS10065.
- NADH + H+ + 2-Demethylmenaquinone 8 -> NAD + 2-Demethylmenaquinol 8 in the cytosol. quinone reductase (EC 1.6.5.2, 1.6.5.3), encoded by CAG_RS01515.
- NADH + H+ + Menaquinone 8 -> NAD + Menaquinol 8 in the cytosol. NADH dehydrogenase (menaquinone-8 & 0 protons) (EC 1.6.5.3), encoded by CAG_RS01515.
- 0.5 O2 [cytosol] + 2 H+ [cytosol] + Menaquinol 8 [cytosol] -> H2O [cytosol] + 2 H+ [extracellular space] + Menaquinone 8 [cytosol]. cytochrome oxidase bd (menaquinol-8: 2 protons), encoded by CAG_RS02110 or CAG_RS02105 or CAG_RS10075 or CAG_RS00700.

Genes: CAG_RS00690, CAG_RS00695, CAG_RS10070, CAG_RS10065, CAG_RS01515, CAG_RS02110, CAG_RS02105, CAG_RS10075, CAG_RS00700

Subsystem: Oxidative Phosphorylation